GCF_001421785 (apachecolab/GEM-Generation-Pipeline): Lipids
Organism: an organism or community that the file does not name
7 reactions and 4 genes.
The model file names no subsystems; reactions are grouped by the subsystem or pathway that their identifiers have in BiGG, VMH, KEGG or MetaCyc, so a group may be only a fragment of its pathway.

reaction | equation | compartment | EC | gene rule | PMID
Acetyl CoA C acyltransferase  decanoyl CoA | Acetyl-CoA + Decanoyl CoA <-> 3-Oxododecanoyl-CoA + Coenzyme A | cytosol | 2.3.1.16 | - | -
Acyl CoA dehydrogenase  2 methylbutnoyl CoA | 2 2-Methylbutanoyl-CoA + O2 -> 2 Trans-2-Methylbut-2-enoyl-CoA + 2 H2O | cytosol | 1.3.99.2 | WP_056421580.1 | -
Acyl CoA dehydrogenase  decanoyl CoA | Decanoyl CoA + Nicotinamide adenine dinucleotide <-> Trans-Dec-2-enoyl-CoA + H+ + Nicotinamide adenine dinucleotide - reduced | cytosol | 1.3.99.3 | WP_056421580.1 | -
Acyl-CoA dehydrogenase (hexadecanoyl-CoA) | Nicotinamide adenine dinucleotide + Palmitoyl-CoA (n-C16:0CoA) <-> H+ + Trans-Hexadec-2-enoyl-CoA + Nicotinamide adenine dinucleotide - reduced | cytosol | - | WP_056421580.1 | -
3 hydroxyacyl CoA dehydrogenase  acetoacetyl CoA | Acetoacetyl-CoA + H+ + Nicotinamide adenine dinucleotide - reduced <-> S 3 Hydroxybutyryl CoA + Nicotinamide adenine dinucleotide | cytosol | 1.1.1.35 | WP_056426489.1 | -
3 hydroxyacyl CoA dehydratase  3 hydroxybutanoyl CoA | S 3 Hydroxybutyryl CoA <-> Crotonoyl-CoA + H2O | cytosol | 4.2.1.150, 4.2.1.17, 4.2.1.55 | - | -
B-ketoacyl synthetase (n-C14:0) | Acetyl-CoA + 17 H+ + 6 Malonyl CoA + 12 Nicotinamide adenine dinucleotide phosphate - reduced -> 6 CO2 + 7 Coenzyme A + 5 H2O + 12 Nicotinamide adenine dinucleotide phosphate + Tetradecanoate (n-C14:0) | cytosol | 2.3.1.41 | WP_056422366.1 or (WP_056421604.1 and WP_056422366.1) | -

Genes: WP_056421580.1, WP_056426489.1, WP_056422366.1, WP_056421604.1